target_model_Cluster04_nrps (kaist-sbml/gem): tRNA Charging
Organism: an organism or community that the file does not name
18 reactions and 25 genes.

1. Alanyl-tRNA synthetase, EC 6.1.1.7
   ATP + tRNA(Ala) + L-Alanine => AMP + L-Alanyl-tRNA(Ala) + Diphosphate  (cytoplasm)
   Genes: SAP1_RS35300

2. Arginyl-tRNA synthetase, EC 6.1.1.19
   tRNA(Arg) + ATP + L-Arginine => AMP + L-Arginyl-tRNA(Arg) + Diphosphate  (cytoplasm)
   Genes: SAP1_RS24600

3. Aspartyl-tRNA synthetase, EC 6.1.1.12, 6.1.1.23
   L-Aspartate + tRNA(Asp) + ATP => AMP + Diphosphate + L-Aspartyl-tRNA(Asp)  (cytoplasm)
   Genes: SAP1_RS22790

4. Cysteinyl-tRNA synthetase, EC 6.1.1.15, 6.1.1.16
   ATP + L-Cysteine + tRNA(Cys) => AMP + L-Cysteinyl-tRNA(Cys) + Diphosphate  (cytoplasm)
   Genes: SAP1_RS20555 or SAP1_RS34245

5. Glycyl-tRNA synthetase, EC 6.1.1.14
   tRNA(Gly) + Glycine + ATP => AMP + Diphosphate + Glycyl-tRNA(Gly)  (cytoplasm)
   Genes: SAP1_RS29155

6. Histidyl-tRNA synthetase, EC 6.1.1.21
   L-Histidine + ATP + tRNA(His) => AMP + L-Histidyl-tRNA(His) + Diphosphate  (cytoplasm)
   Genes: SAP1_RS35270

7. Isoleucyl-tRNA synthetase, EC 6.1.1.5
   ATP + L-Isoleucine + tRNA(Ile) => AMP + L-Isoleucyl-tRNA(Ile) + Diphosphate  (cytoplasm)
   Genes: SAP1_RS31640

8. Leucyl-tRNA synthetase, EC 6.1.1.4
   L-Leucine + tRNA(Leu) + ATP => AMP + Diphosphate + L-Leucyl-tRNA(Leu)  (cytoplasm)
   Genes: SAP1_RS28405

9. Lysyl-tRNA synthetase, EC 6.1.1.6
   L-Lysine + tRNA(Lys) + ATP => AMP + Diphosphate + L-Lysine-tRNA (Lys)  (cytoplasm)
   Genes: SAP1_RS24605 or SAP1_RS31135 or SAP1_RS37570 or SAP1_RS24210

10. Methionyl-tRNA synthetase, EC 6.1.1.10
   L-Methionine + tRNA(Met) + ATP => AMP + L-Methionyl-tRNA (Met) + Diphosphate  (cytoplasm)
   Genes: SAP1_RS22835

11. Methionyl-tRNA formyltransferase, EC 2.1.2.9
   10-Formyltetrahydrofolate + L-Methionyl-tRNA (Met) => H+ + 5,6,7,8-Tetrahydrofolate + N-Formylmethionyl-tRNA  (cytoplasm)
   Genes: SAP1_RS35440

12. Phenylalanyl-tRNA synthetase, EC 6.1.1.20
   ATP + tRNA(Phe) + L-Phenylalanine => AMP + L-Phenylalanyl-tRNA(Phe) + Diphosphate  (cytoplasm)
   Genes: SAP1_RS34725 and SAP1_RS34720

13. Prolyl-tRNA synthetase, EC 6.1.1.15
   tRNA(Pro) + ATP + L-Proline => AMP + Diphosphate + L-Prolyl-tRNA(Pro)  (cytoplasm)
   Genes: SAP1_RS13385

14. Seryl-tRNA synthetase, EC 6.1.1.11
   tRNA(Ser) + L-Serine + ATP => AMP + Diphosphate + L-Seryl-tRNA(Ser)  (cytoplasm)
   Genes: SAP1_RS22020 or SAP1_RS12035

15. Threonyl-tRNA synthetase, EC 6.1.1.3
   L-Threonine + tRNA(Thr) + ATP => AMP + Diphosphate + L-Threonyl-tRNA(Thr)  (cytoplasm)
   Genes: SAP1_RS35155

16. Tryptophanyl-tRNA synthetase, EC 6.1.1.2
   ATP + tRNA(Trp) + L-Tryptophan => AMP + Diphosphate + L-Tryptophanyl-tRNA(Trp)  (cytoplasm)
   Genes: SAP1_RS17740 or SAP1_RS24470

17. tyrosyl-tRNA synthetase, EC 6.1.1.1
   L-Tyrosine + tRNA(Tyr) + ATP => AMP + Diphosphate + L-Tyrosyl-tRNA(Tyr)  (cytoplasm)
   Genes: SAP1_RS33295

18. Valyl-tRNA synthetase, EC 6.1.1.9
   L-Valine + tRNA(Val) + ATP => AMP + Diphosphate + L-Valyl-tRNA(Val)  (cytoplasm)
   Genes: SAP1_RS28205 or SAP1_RS31640